1055527.3 (emmamglass/PATHGENN): genome-scale metabolic model of Helicobacter pylori ELS37
File 1055527.3.sbml in the GitHub repository emmamglass/PATHGENN.

The model has 905 reactions, 958 metabolites and 551 genes. Metabolites by compartment: cytosol 910, extracellular 48.
The model file names no subsystems; reactions are grouped by the subsystem or pathway that their identifiers have in BiGG, VMH, KEGG or MetaCyc, so a group may be only a fragment of its pathway.

Subsystems (reactions, genes):
- Reactions with no subsystem: 128, 91
- Purine metabolism: 66, 58
- Exchange and demand reactions: 49, 0
- Pyrimidine metabolism: 48, 53
- Transport: 43, 0
- Fatty acid biosynthesis: 42, 11
- Aminoacyl-tRNA biosynthesis: 19, 25
- Phenylalanine, tyrosine and tryptophan biosynthesis: 19, 21
- Porphyrin and chlorophyll metabolism: 19, 20
- Amino sugar and nucleotide sugar metabolism: 19, 14
- Cysteine and methionine metabolism: 19, 25
- Folate biosynthesis: 19, 15
- Lipopolysaccharide biosynthesis: 19, 20
- Arginine and proline metabolism: 18, 14
- Glycolysis / Gluconeogenesis: 17, 22
- Glycine, serine and threonine metabolism: 17, 17
- Ubiquinone and other terpenoid-quinone biosynthesis: 15, 12
- Glycerophospholipid metabolism: 15, 10
- Pentose phosphate pathway: 14, 14
- Alanine, aspartate and glutamate metabolism: 14, 15
- Terpenoid backbone biosynthesis: 12, 11
- Nicotinate and nicotinamide metabolism: 11, 11
- Pantothenate and CoA biosynthesis: 10, 7
- Thiamine metabolism: 10, 9
- Lysine biosynthesis: 10, 11
- Valine, leucine and isoleucine degradation: 10, 3
- Glutathione metabolism: 9, 5
- Riboflavin metabolism: 9, 6
- Selenocompound metabolism: 8, 15
- Citrate cycle (TCA cycle): 8, 9
- Fructose and mannose metabolism: 7, 7
- Peptidoglycan biosynthesis: 7, 12
- Nitrogen metabolism: 7, 11
- Phenylalanine metabolism: 7, 8
- Vitamin B6 metabolism: 7, 5
- Glyoxylate and dicarboxylate metabolism: 6, 12
- Pyruvate metabolism: 6, 7
- Biotin metabolism: 6, 5
- Propanoate metabolism: 6, 13
- Starch and sucrose metabolism: 6, 4
- Methane metabolism: 5, 5
- Glycerolipid metabolism: 5, 7
- One carbon pool by folate: 5, 4
- Valine, leucine and isoleucine biosynthesis: 5, 1
- Nitrotoluene degradation: 4, 8
- Drug metabolism - other enzymes: 4, 4
- Aminobenzoate degradation: 4, 5
- Tryptophan metabolism: 3, 4
- Drug metabolism - cytochrome P450: 3, 2
- Taurine and hypotaurine metabolism: 3, 7
- D-Glutamine and D-glutamate metabolism: 3, 3
- Inositol phosphate metabolism: 3, 1
- Sulfur metabolism: 3, 2
- Ether lipid metabolism: 3, 2
- Monoterpenoid biosynthesis: 3, 1
- Carbon fixation in photosynthetic organisms: 2, 2
- Synthesis and degradation of ketone bodies: 2, 3
- Chloroalkane and chloroalkene degradation: 2, 4
- Naphthalene degradation: 2, 2
- Fatty Acid Degradation: 2, 3
- Cyanoamino acid metabolism: 2, 2
- Streptomycin biosynthesis: 2, 2
- molybdenum cofactor biosynthesis: 2, 5
- beta-Alanine metabolism: 2, 3
- alpha-Linolenic acid metabolism: 2, 1
- Phenylpropanoid biosynthesis: 2, 1
- D-Alanine metabolism: 2, 2
- Biosynthesis of ansamycins: 1, 1
- Metabolism of xenobiotics by cytochrome P450: 1, 2
- Tyrosine metabolism: 1, 2
- Retinol metabolism: 1, 2
- enterobacterial common antigen biosynthesis: 1, 1
- Sphingolipid metabolism: 1, 1
- Steroid hormone biosynthesis: 1, 1
- Styrene degradation: 1, 2
- Glycosphingolipid biosynthesis - ganglio series: 1, 1
- beta-alanine biosynthesis II: 1, 2
- cyanate degradation: 1, 4
- Zeatin biosynthesis: 1, 1
- Kdo transfer to lipid IVA III (Chlamydia): 1, 4
- Galactose metabolism: 1, 1
- base-degraded thiamine salvage: 1, 1
- Arachidonic acid metabolism: 1, 1
- Linoleic acid metabolism: 1, 1
- Fatty acid elongation: 1, 1
- superpathway of (Kdo)2-lipid A biosynthesis: 1, 1
- Limonene and pinene degradation: 1, 1
- Biosynthesis of unsaturated fatty acids: 1, 2
- trehalose degradation I (low osmolarity): 1, 1
- Pentose and glucuronate interconversions: 1, 1
- Benzoate degradation: 1, 1
- Xylene degradation: 1, 1
- S-methyl-5'-thioadenosine degradation III: 1, 1
- superpathway of seleno-compound metabolism: 1, 1
- oleate biosynthesis III (cyanobacteria): 1, 0
- superpathway of phospholipid biosynthesis I (bacteria): 1, 0
- superpathway of indole-3-acetate conjugate biosynthesis: 1, 0
- Butanoate metabolism: 1, 0
- Steroid biosynthesis: 1, 0
- superpathway of L-arginine, putrescine, and 4-aminobutanoate degradation: 1, 0
- glycolate degradation II: 1, 0
- hydrogen sulfide biosynthesis II (mammalian): 1, 0
- superpathway of coenzyme A biosynthesis III (mammals): 1, 0
- lovastatin biosynthesis: 1, 0
- stearate biosynthesis III (fungi): 1, 0
- indolmycin biosynthesis: 1, 0
- iron reduction and absorption: 1, 0
- adenosylcobalamin biosynthesis I (anaerobic): 1, 0
- nitrite-dependent anaerobic methane oxidation: 1, 0
- 1,3-propanediol biosynthesis (engineered): 1, 0
- nitrogen fixation I (ferredoxin): 1, 0

Biomass reaction Biomass Reaction: 0.4 Protein biosynthesis + 0.15 RNA transcription + 0.05 DNA replication + 0.05 Lipid + 0.2 Cofactor Pool + 20 H2O + 20 ATP => Biomass + 20 ADP + 20 Phosphate